Transport reactions in Homo sapiens (part 1 of 21)
Subsystem of blankName (saracardoso/Metabolic_Models), a genome-scale metabolic model of Homo sapiens. It holds 4034 reactions and 586 genes.

1. MAR07294
   glucosyl-(alpha-D-mannosyl)6-beta-D-mannosyl-diacetylchitobiosyl-L-asparagine (protein) [endoplasmic reticulum] -> glucosyl-(alpha-D-mannosyl)6-beta-D-mannosyl-diacetylchitobiosyl-L-asparagine (protein) [Golgi apparatus]

2. MAR07295
   (alpha-D-Glucosyl)3-(alpha-D-mannosyl)8-beta-D-mannosyl-diacetylchitobiosyl-L-asparagine (protein) [endoplasmic reticulum] -> (alpha-D-Glucosyl)3-(alpha-D-mannosyl)8-beta-D-mannosyl-diacetylchitobiosyl-L-asparagine (protein) [Golgi apparatus] Closed in the default model.

3. MAR07296
   (alpha-D-Glucosyl)2-(alpha-D-mannosyl)8-beta-D-mannosyl-diacetylchitobiosyl-L-asparagine (protein) [endoplasmic reticulum] -> (alpha-D-Glucosyl)2-(alpha-D-mannosyl)8-beta-D-mannosyl-diacetylchitobiosyl-L-asparagine (protein) [Golgi apparatus] Closed in the default model.

4. MAR07297
   (alpha-D-Glucosyl)-(alpha-D-mannosyl)8-beta-D-mannosyl-diacetylchitobiosyl-L-asparagine (protein) [endoplasmic reticulum] -> (alpha-D-Glucosyl)-(alpha-D-mannosyl)8-beta-D-mannosyl-diacetylchitobiosyl-L-asparagine (protein) [Golgi apparatus] Closed in the default model.

5. MAR07298
   glucosyl-(alpha-D-mannosyl)7-beta-D-mannosyl-diacetylchitobiosyl-L-asparagine, isoform B (protein) [endoplasmic reticulum] -> glucosyl-(alpha-D-mannosyl)7-beta-D-mannosyl-diacetylchitobiosyl-L-asparagine, isoform B (protein) [Golgi apparatus]

6. MAR07299
   glucosyl-(alpha-D-mannosyl)7-beta-D-mannosyl-diacetylchitobiosyl-L-asparagine, isoform C (protein) [endoplasmic reticulum] -> glucosyl-(alpha-D-mannosyl)7-beta-D-mannosyl-diacetylchitobiosyl-L-asparagine, isoform C (protein) [Golgi apparatus] Closed in the default model.

7. MAR07300
   (alpha-D-mannosyl)7-beta-D-mannosyl-diacetylchitobiosyl-L-asparagine, isoform B (protein) [endoplasmic reticulum] -> (alpha-D-mannosyl)7-beta-D-mannosyl-diacetylchitobiosyl-L-asparagine, isoform B (protein) [Golgi apparatus]

8. MAR02514
   (4Z,7Z,10Z,13Z,16Z,19Z)-docosahexaenoyl-CoA [cytosol] <-> (4Z,7Z,10Z,13Z,16Z,19Z)-docosahexaenoyl-CoA [peroxisome]

9. MAR02412
   (4Z,7Z,10Z,13Z,16Z)-docosapentaenoyl-CoA [cytosol] <-> (4Z,7Z,10Z,13Z,16Z)-docosapentaenoyl-CoA [peroxisome]

10. MAR03106
   acetyl-CoA [cytosol] <-> acetyl-CoA [peroxisome]

11. MAR03481
   phytanoyl-CoA [cytosol] <-> phytanoyl-CoA [peroxisome]
   Genes: SCP2

12. MAR03517
   4(R),8-dimethyl-nonanoyl-CoA [cytosol] <-> 4(R),8-dimethyl-nonanoyl-CoA [peroxisome]

13. MAR01619, EC 6.2.1.7
   3alpha,7alpha,12alpha-trihydroxy-5beta-cholestanate [cytosol] <-> 3alpha,7alpha,12alpha-trihydroxy-5beta-cholestanate [endoplasmic reticulum]
   Genes: SLC27A5 or SLC27A2
   Evidence: PMID 12543708

14. MAR01620, EC 6.2.1.7
   3alpha,7alpha,12alpha-trihydroxy-5beta-cholestanate [cytosol] <-> 3alpha,7alpha,12alpha-trihydroxy-5beta-cholestanate [mitochondria]
   Genes: SLC27A5 or SLC27A2
   Evidence: PMID 12543708

15. Lipid, Flip-Flop Intracellular Transport, EC 2.3.1.21
   3alpha,7alpha,12alpha-trihydroxy-5beta-cholestanate [mitochondria] <-> 3alpha,7alpha,12alpha-trihydroxy-5beta-cholestanate [peroxisome]
   Evidence: PMID 12840657

16. MAR01622
   3alpha,7alpha,12alpha-trihydroxy-5beta-cholestanate [cytosol] + ATP [cytosol] + H2O [cytosol] -> 3alpha,7alpha,12alpha-trihydroxy-5beta-cholestanate [peroxisome] + ADP [cytosol] + H+ [cytosol] + Pi [cytosol]
   Genes: ABCD3
   Evidence: PMID 17173541

17. MAR01623
   3alpha,7alpha,12alpha-trihydroxy-5beta-cholestanate [cytosol] -> 3alpha,7alpha,12alpha-trihydroxy-5beta-cholestanate [peroxisome] Closed in the default model.

18. MAR01629, EC 1.14.13.95
   25(R)THCA-CoA [cytosol] <-> 25(R)THCA-CoA [peroxisome]
   Genes: CYP8B1
   Evidence: PMID 12543708

19. MAR01630, EC 1.14.13.95
   25(R)THCA-CoA [cytosol] <-> 25(R)THCA-CoA [mitochondria]
   Genes: CYP8B1
   Evidence: PMID 12543708

20. MAR01631, EC 1.14.13.95
   25(R)THCA-CoA [cytosol] <-> 25(R)THCA-CoA [endoplasmic reticulum]
   Genes: CYP8B1
   Evidence: PMID 12543708

21. Postulated Transport Reaction
   25(R)THCA-CoA [endoplasmic reticulum] + ATP [endoplasmic reticulum] + H2O [endoplasmic reticulum] -> 25(R)THCA-CoA [peroxisome] + ADP [endoplasmic reticulum] + H+ [endoplasmic reticulum] + Pi [endoplasmic reticulum]
   Evidence: PMID 12543708, 17034878 Closed in the default model.

22. MAR01665, EC 6.2.1.7
   cholate [peroxisome] -> cholate [cytosol]
   Genes: SLC27A5 or SLC27A2
   Evidence: PMID 12543708

23. MAR01850
   cholate [cytosol] -> cholate [endoplasmic reticulum]
   Evidence: PMID 15975683 Closed in the default model.

24. MAR08658
   ATP [cytosol] + cholate [cytosol] + H2O [cytosol] -> ADP [cytosol] + cholate [extracellular] + H+ [cytosol] + Pi [cytosol]
   Genes: ABCB11 or ABCC3 Closed in the default model.

25. MAR08659
   cholate [extracellular] + HCO3- [cytosol] -> cholate [cytosol] + HCO3- [extracellular]
   Genes: SLCO1A2 or SLCO1B3 or SLCO1B1 Closed in the default model.

26. MAR06060
   GSH [cytosol] + HCO3- [cytosol] + lithocholate [extracellular] <-> GSH [extracellular] + HCO3- [extracellular] + lithocholate [cytosol]
   Genes: SLCO1A2 and SLCO1B3
   Evidence: PMID 11076394, 11076396, 14579113

27. MAR06095
   bilirubin [extracellular] + GSH [cytosol] + HCO3- [cytosol] <-> bilirubin [cytosol] + GSH [extracellular] + HCO3- [extracellular]
   Genes: SLCO1A2 and SLCO1B3
   Evidence: PMID 11076394, 11076396, 14579113

28. MAR04765
   bilirubin [cytosol] <-> bilirubin [endoplasmic reticulum]
   Evidence: PMID 12883891, 12856180, 11023036, 1554704, 18021224, 4553030, 793184, 8725559, 8781017, 12739169

29. MAR05004
   bilirubin [cytosol] + Na+ [cytosol] -> bilirubin [endoplasmic reticulum] + Na+ [endoplasmic reticulum]
   Genes: CP
   Evidence: PMID 11023036, 1554704, 18021224, 4553030, 8725559 Closed in the default model.

30. MAR06100
   GSH [cytosol] + HCO3- [cytosol] + reverse triiodthyronine [extracellular] <-> GSH [extracellular] + HCO3- [extracellular] + reverse triiodthyronine [cytosol]
   Genes: SLCO1A2 and SLCO1B3
   Evidence: PMID 11076394, 11076396, 14579113

31. MAR06219
   GSH [cytosol] + HCO3- [cytosol] + LTD4 [extracellular] <-> GSH [extracellular] + HCO3- [extracellular] + LTD4 [cytosol]
   Genes: SLCO2A1
   Evidence: PMID 11076394, 11076396, 14579113

32. MAR06220
   20-hydroxy-arachidonate [cytosol] + GSH [extracellular] + HCO3- [extracellular] -> 20-hydroxy-arachidonate [extracellular] + GSH [cytosol] + HCO3- [cytosol]
   Genes: SLCO2A1
   Evidence: PMID 11076394, 11076396, 14579113 Closed in the default model.

33. MAR08771
   ATP [cytosol] + GSH [cytosol] + H2O [cytosol] -> ADP [cytosol] + GSH [mitochondria] + H+ [cytosol] + Pi [cytosol] Closed in the default model.

34. MAR06391
   AKG [cytosol] + GSH [mitochondria] -> AKG [mitochondria] + GSH [cytosol]
   Genes: SLC25A11
   Evidence: PMID 15845418 Closed in the default model.

35. MAR08022
   AKG [cytosol] + L-2-aminoadipate [mitochondria] <-> AKG [mitochondria] + L-2-aminoadipate [cytosol]
   Genes: SLC25A21

36. MAR04237
   2-oxoadipate [cytosol] + AKG [mitochondria] -> 2-oxoadipate [mitochondria] + AKG [cytosol]
   Genes: SLC25A21
   Evidence: PMID 14598172 Closed in the default model.

37. MAR06014
   AKG [cytosol] + pyruvate [extracellular] -> AKG [extracellular] + pyruvate [cytosol]
   Genes: SLC16A8 or SLC16A6 or SLC16A7 or SLC16A3 or SLC16A1 or SLC16A4 or SLC16A5
   Evidence: PMID 12739169 Closed in the default model.

38. MAR04933
   AKG [extracellular] + Na+ [extracellular] -> AKG [cytosol] + Na+ [cytosol]
   Genes: SLC25A19
   Evidence: PMID 11287335, 11327718

39. MAR06022
   acetate [extracellular] + AKG [cytosol] -> acetate [cytosol] + AKG [extracellular]
   Genes: SLC16A8 or SLC16A6 or SLC16A7 or SLC16A3 or SLC16A1 or SLC16A4 or SLC16A5
   Evidence: PMID 12739169 Closed in the default model.

40. MAR06001
   acetate [cytosol] + acetoacetate [extracellular] -> acetate [extracellular] + acetoacetate [cytosol]
   Genes: SLC16A8 or SLC16A6 or SLC16A7 or SLC16A3 or SLC16A1 or SLC16A4 or SLC16A5
   Evidence: PMID 12739169 Closed in the default model.

41. MAR04934
   acetate [extracellular] + Na+ [extracellular] -> acetate [cytosol] + Na+ [cytosol]
   Evidence: PMID 12107270, 12739169, 12829793, 17245649, 18375207, 8476015, 8557697, 9786900 Closed in the default model.

42. MAR06015
   acetate [cytosol] + pyruvate [extracellular] -> acetate [extracellular] + pyruvate [cytosol]
   Genes: SLC16A8 or SLC16A6 or SLC16A7 or SLC16A3 or SLC16A1 or SLC16A4 or SLC16A5
   Evidence: PMID 12739169 Closed in the default model.

43. MAR04935
   acetate [extracellular] + H+ [extracellular] -> acetate [cytosol] + H+ [cytosol]
   Genes: SLC16A8 or SLC16A6 or SLC16A7 or SLC16A3 or SLC16A1 or SLC16A4 or SLC16A5
   Evidence: PMID 12107270, 12739169, 12829793, 17173541, 17245649, 18305372, 18375207, 8476015, 8557697, 9651205, 9786900 Closed in the default model.

44. MAR06031
   acetate [cytosol] + formate [extracellular] -> acetate [extracellular] + formate [cytosol]
   Genes: SLC16A8 or SLC16A6 or SLC16A7 or SLC16A3 or SLC16A1 or SLC16A4 or SLC16A5
   Evidence: PMID 12739169 Closed in the default model.

45. MAR06008
   2-hydroxybutyrate [cytosol] + acetate [extracellular] -> 2-hydroxybutyrate [extracellular] + acetate [cytosol]
   Genes: SLC16A8 or SLC16A6 or SLC16A7 or SLC16A3 or SLC16A1 or SLC16A4 or SLC16A5
   Evidence: PMID 12739169 Closed in the default model.

46. MAR06054
   (R)-3-hydroxybutanoate [cytosol] + 2-hydroxybutyrate [extracellular] -> (R)-3-hydroxybutanoate [extracellular] + 2-hydroxybutyrate [cytosol]
   Genes: SLC16A8 or SLC16A6 or SLC16A7 or SLC16A3 or SLC16A1 or SLC16A4 or SLC16A5
   Evidence: PMID 12739169 Closed in the default model.

47. MAR05018
   (R)-3-hydroxybutanoate [extracellular] + H+ [extracellular] -> (R)-3-hydroxybutanoate [cytosol] + H+ [cytosol]
   Genes: SLC16A8 or SLC16A6 or SLC16A7 or SLC16A3 or SLC16A1 or SLC16A4 or SLC16A5
   Evidence: PMID 12739169, 18305372 Closed in the default model.

48. MAR06021
   (R)-3-hydroxybutanoate [cytosol] + pyruvate [extracellular] <-> (R)-3-hydroxybutanoate [extracellular] + pyruvate [cytosol]
   Genes: SLC16A8 or SLC16A6 or SLC16A7 or SLC16A3 or SLC16A1 or SLC16A4 or SLC16A5
   Evidence: PMID 12739169

49. MAR06053
   (R)-3-hydroxybutanoate [cytosol] + retinoate [extracellular] <-> (R)-3-hydroxybutanoate [extracellular] + retinoate [cytosol]
   Genes: SLC16A8 or SLC16A6 or SLC16A7 or SLC16A3 or SLC16A1 or SLC16A4 or SLC16A5
   Evidence: PMID 12739169

50. MAR08721
   retinoate [cytosol] -> retinoate [extracellular] Closed in the default model.

51. MAR06005
   acetoacetate [cytosol] + retinoate [extracellular] -> acetoacetate [extracellular] + retinoate [cytosol]
   Genes: SLC16A8 or SLC16A6 or SLC16A7 or SLC16A3 or SLC16A1 or SLC16A4 or SLC16A5
   Evidence: PMID 12739169 Closed in the default model.

52. MAR04976
   acetoacetate [extracellular] + H+ [extracellular] -> acetoacetate [cytosol] + H+ [cytosol]
   Genes: SLC16A8 or SLC16A6 or SLC16A7 or SLC16A3 or SLC16A1 or SLC16A4 or SLC16A5
   Evidence: PMID 12107270, 12739169, 12829793, 17173541, 17245649, 18305372, 18375207, 8476015, 8557697, 9786900 Closed in the default model.

53. MAR06000
   acetoacetate [cytosol] + pyruvate [extracellular] -> acetoacetate [extracellular] + pyruvate [cytosol]
   Genes: SLC16A8 or SLC16A6 or SLC16A7 or SLC16A3 or SLC16A1 or SLC16A4 or SLC16A5
   Evidence: PMID 12739169 Closed in the default model.

54. MAR06004
   acetoacetate [extracellular] + L-lactate [cytosol] -> acetoacetate [cytosol] + L-lactate [extracellular]
   Genes: SLC16A8 or SLC16A6 or SLC16A7 or SLC16A3 or SLC16A1 or SLC16A4 or SLC16A5
   Evidence: PMID 12739169 Closed in the default model.

55. MAR06002
   acetoacetate [cytosol] + formate [extracellular] -> acetoacetate [extracellular] + formate [cytosol]
   Genes: SLC16A8 or SLC16A6 or SLC16A7 or SLC16A3 or SLC16A1 or SLC16A4 or SLC16A5
   Evidence: PMID 12739169 Closed in the default model.

56. MAR06006
   2-hydroxybutyrate [cytosol] + acetoacetate [extracellular] -> 2-hydroxybutyrate [extracellular] + acetoacetate [cytosol]
   Genes: SLC16A8 or SLC16A6 or SLC16A7 or SLC16A3 or SLC16A1 or SLC16A4 or SLC16A5
   Evidence: PMID 12739169 Closed in the default model.

57. MAR08075
   2-hydroxybutyrate [extracellular] + H+ [extracellular] -> 2-hydroxybutyrate [cytosol] + H+ [cytosol]
   Genes: SLC16A7 or SLC16A3 or SLC16A1

58. MAR06007
   2-hydroxybutyrate [cytosol] + pyruvate [extracellular] -> 2-hydroxybutyrate [extracellular] + pyruvate [cytosol]
   Genes: SLC16A8 or SLC16A6 or SLC16A7 or SLC16A3 or SLC16A1 or SLC16A4 or SLC16A5
   Evidence: PMID 12739169 Closed in the default model.

59. MAR06016
   formate [cytosol] + pyruvate [extracellular] <-> formate [extracellular] + pyruvate [cytosol]
   Genes: SLC16A8 or SLC16A6 or SLC16A7 or SLC16A3 or SLC16A1 or SLC16A4 or SLC16A5
   Evidence: PMID 12739169

60. MAR06009
   2-hydroxybutyrate [cytosol] + formate [extracellular] -> 2-hydroxybutyrate [extracellular] + formate [cytosol]
   Genes: SLC16A8 or SLC16A6 or SLC16A7 or SLC16A3 or SLC16A1 or SLC16A4 or SLC16A5
   Evidence: PMID 12739169 Closed in the default model.

61. MAR06037
   formate [cytosol] + propanoate [extracellular] -> formate [extracellular] + propanoate [cytosol]
   Genes: SLC16A8 or SLC16A6 or SLC16A7 or SLC16A3 or SLC16A1 or SLC16A4 or SLC16A5
   Evidence: PMID 12739169 Closed in the default model.

62. MAR06023
   AKG [cytosol] + formate [extracellular] -> AKG [extracellular] + formate [cytosol]
   Genes: SLC16A8 or SLC16A6 or SLC16A7 or SLC16A3 or SLC16A1 or SLC16A4 or SLC16A5
   Evidence: PMID 12739169 Closed in the default model.

63. MAR05992
   AKG [extracellular] + 3 Na+ [extracellular] -> AKG [cytosol] + 3 Na+ [cytosol]
   Genes: SLC13A3
   Evidence: PMID 12739168, 12915942 Closed in the default model.

64. MAR06024
   AKG [cytosol] + propanoate [extracellular] -> AKG [extracellular] + propanoate [cytosol]
   Genes: SLC16A8 or SLC16A6 or SLC16A7 or SLC16A3 or SLC16A1 or SLC16A4 or SLC16A5
   Evidence: PMID 12739169 Closed in the default model.

65. MAR06029
   (R)-3-hydroxybutanoate [cytosol] + AKG [extracellular] -> (R)-3-hydroxybutanoate [extracellular] + AKG [cytosol]
   Genes: SLC16A8 or SLC16A6 or SLC16A7 or SLC16A3 or SLC16A1 or SLC16A4 or SLC16A5
   Evidence: PMID 12739169 Closed in the default model.

66. MAR06025
   acetoacetate [extracellular] + AKG [cytosol] -> acetoacetate [cytosol] + AKG [extracellular]
   Genes: SLC16A8 or SLC16A6 or SLC16A7 or SLC16A3 or SLC16A1 or SLC16A4 or SLC16A5
   Evidence: PMID 12739169 Closed in the default model.

67. MAR06003
   acetoacetate [cytosol] + propanoate [extracellular] -> acetoacetate [extracellular] + propanoate [cytosol]
   Genes: SLC16A8 or SLC16A6 or SLC16A7 or SLC16A3 or SLC16A1 or SLC16A4 or SLC16A5
   Evidence: PMID 12739169 Closed in the default model.

68. MAR06046
   acetoacetate [cytosol] + butyrate [extracellular] <-> acetoacetate [extracellular] + butyrate [cytosol]
   Genes: SLC16A8 or SLC16A6 or SLC16A7 or SLC16A3 or SLC16A1 or SLC16A4 or SLC16A5
   Evidence: PMID 12739169

69. MAR06047
   (R)-3-hydroxybutanoate [cytosol] + acetoacetate [extracellular] -> (R)-3-hydroxybutanoate [extracellular] + acetoacetate [cytosol]
   Genes: SLC16A8 or SLC16A6 or SLC16A7 or SLC16A3 or SLC16A1 or SLC16A4 or SLC16A5
   Evidence: PMID 12739169 Closed in the default model.

70. MAR04977
   acetoacetate [cytosol] + H+ [cytosol] -> acetoacetate [mitochondria] + H+ [mitochondria]
   Genes: SLC16A1
   Evidence: PMID 12739169, 18305372

71. MAR05426
   acetoacetate [cytosol] + pyruvate [mitochondria] -> acetoacetate [mitochondria] + pyruvate [cytosol] Closed in the default model.

72. MAR06020
   pyruvate [cytosol] + retinoate [extracellular] -> pyruvate [extracellular] + retinoate [cytosol]
   Genes: SLC16A8 or SLC16A6 or SLC16A7 or SLC16A3 or SLC16A1 or SLC16A4 or SLC16A5
   Evidence: PMID 12739169 Closed in the default model.

73. MAR04928
   H+ [extracellular] + pyruvate [extracellular] -> H+ [cytosol] + pyruvate [cytosol]
   Genes: SLC16A8 or SLC16A6 or SLC16A7 or SLC16A3 or SLC16A1 or SLC16A4 or SLC16A5
   Evidence: PMID 12739169, 18305372 Closed in the default model.

74. MAR04926
   H+ [cytosol] + pyruvate [cytosol] -> H+ [mitochondria] + pyruvate [mitochondria]
   Genes: MPC1 or MPC2 or MPC1L
   Evidence: PMID 12739169, 18305372

75. MAR04930
   H+ [cytosol] + pyruvate [cytosol] <-> H+ [peroxisome] + pyruvate [peroxisome]
   Genes: SLC16A8 or SLC16A6 or SLC16A7 or SLC16A3 or SLC16A1 or SLC16A4 or SLC16A5
   Evidence: PMID 12739169, 18305372

76. MAR06017
   propanoate [cytosol] + pyruvate [extracellular] -> propanoate [extracellular] + pyruvate [cytosol]
   Genes: SLC16A8 or SLC16A6 or SLC16A7 or SLC16A3 or SLC16A1 or SLC16A4 or SLC16A5
   Evidence: PMID 12739169 Closed in the default model.

77. MAR06010
   2-hydroxybutyrate [cytosol] + propanoate [extracellular] -> 2-hydroxybutyrate [extracellular] + propanoate [cytosol]
   Genes: SLC16A8 or SLC16A6 or SLC16A7 or SLC16A3 or SLC16A1 or SLC16A4 or SLC16A5
   Evidence: PMID 12739169 Closed in the default model.

78. MAR06044
   propanoate [cytosol] + retinoate [extracellular] -> propanoate [extracellular] + retinoate [cytosol]
   Genes: SLC16A8 or SLC16A6 or SLC16A7 or SLC16A3 or SLC16A1 or SLC16A4 or SLC16A5
   Evidence: PMID 12739169 Closed in the default model.

79. MAR06032
   acetate [cytosol] + propanoate [extracellular] -> acetate [extracellular] + propanoate [cytosol]
   Genes: SLC16A8 or SLC16A6 or SLC16A7 or SLC16A3 or SLC16A1 or SLC16A4 or SLC16A5
   Evidence: PMID 12739169 Closed in the default model.

80. MAR06033
   acetate [extracellular] + L-lactate [cytosol] -> acetate [cytosol] + L-lactate [extracellular]
   Genes: SLC16A8 or SLC16A6 or SLC16A7 or SLC16A3 or SLC16A1 or SLC16A4 or SLC16A5
   Evidence: PMID 12739169 Closed in the default model.

81. MAR06034
   acetate [cytosol] + butyrate [extracellular] <-> acetate [extracellular] + butyrate [cytosol]
   Genes: SLC16A8 or SLC16A6 or SLC16A7 or SLC16A3 or SLC16A1 or SLC16A4 or SLC16A5
   Evidence: PMID 12739169

82. MAR06036
   (R)-3-hydroxybutanoate [cytosol] + acetate [extracellular] -> (R)-3-hydroxybutanoate [extracellular] + acetate [cytosol]
   Genes: SLC16A8 or SLC16A6 or SLC16A7 or SLC16A3 or SLC16A1 or SLC16A4 or SLC16A5
   Evidence: PMID 12739169 Closed in the default model.

83. MAR06035
   acetate [cytosol] + retinoate [extracellular] -> acetate [extracellular] + retinoate [cytosol]
   Genes: SLC16A8 or SLC16A6 or SLC16A7 or SLC16A3 or SLC16A1 or SLC16A4 or SLC16A5
   Evidence: PMID 12739169 Closed in the default model.

84. MAR08722
   retinoate [cytosol] -> retinoate [endoplasmic reticulum] Closed in the default model.

85. MAR05292
   acetate [cytosol] -> acetate [mitochondria]
   Genes: SLC16A12 or SLC16A9 or SLC16A13
   Evidence: PMID 11004451, 911815 Closed in the default model.

86. Acetate Mitochondrial Transport via Proton Symport, EC 2.1.1.4
   acetate [cytosol] + H+ [cytosol] <-> acetate [mitochondria] + H+ [mitochondria]
   Evidence: PMID 10198029, 15755952

87. MAR08496
   acetate [cytosol] <-> acetate [Golgi apparatus]
   Genes: SLC16A12 or SLC16A9 or SLC16A13

88. MAR06019
   butyrate [cytosol] + pyruvate [extracellular] -> butyrate [extracellular] + pyruvate [cytosol]
   Genes: SLC16A8 or SLC16A6 or SLC16A7 or SLC16A3 or SLC16A1 or SLC16A4 or SLC16A5
   Evidence: PMID 12739169 Closed in the default model.

89. MAR00155
   butyrate [extracellular] -> butyrate [cytosol]
   Genes: SLC27A6 or FABP3 or SLC27A1 or CD36 or SLC27A3 or FABP2 or FABP1 or FABP7 or FABP5 or SLC27A4 or FABP6 or FABP4 or FABP12 or FABP9 Closed in the default model.

90. MAR06039
   butyrate [cytosol] + formate [extracellular] -> butyrate [extracellular] + formate [cytosol]
   Genes: SLC16A8 or SLC16A6 or SLC16A7 or SLC16A3 or SLC16A1 or SLC16A4 or SLC16A5
   Evidence: PMID 12739169 Closed in the default model.

91. MAR06012
   2-hydroxybutyrate [cytosol] + butyrate [extracellular] -> 2-hydroxybutyrate [extracellular] + butyrate [cytosol]
   Genes: SLC16A8 or SLC16A6 or SLC16A7 or SLC16A3 or SLC16A1 or SLC16A4 or SLC16A5
   Evidence: PMID 12739169 Closed in the default model.

92. MAR06043
   butyrate [cytosol] + propanoate [extracellular] -> butyrate [extracellular] + propanoate [cytosol]
   Genes: SLC16A8 or SLC16A6 or SLC16A7 or SLC16A3 or SLC16A1 or SLC16A4 or SLC16A5
   Evidence: PMID 12739169 Closed in the default model.

93. MAR06027
   AKG [cytosol] + butyrate [extracellular] -> AKG [extracellular] + butyrate [cytosol]
   Genes: SLC16A8 or SLC16A6 or SLC16A7 or SLC16A3 or SLC16A1 or SLC16A4 or SLC16A5
   Evidence: PMID 12739169 Closed in the default model.

94. MAR06030
   2-hydroxybutyrate [cytosol] + AKG [extracellular] -> 2-hydroxybutyrate [extracellular] + AKG [cytosol]
   Genes: SLC16A8 or SLC16A6 or SLC16A7 or SLC16A3 or SLC16A1 or SLC16A4 or SLC16A5
   Evidence: PMID 12739169 Closed in the default model.

95. MAR06026
   AKG [cytosol] + L-lactate [extracellular] -> AKG [extracellular] + L-lactate [cytosol]
   Genes: SLC16A8 or SLC16A6 or SLC16A7 or SLC16A3 or SLC16A1 or SLC16A4 or SLC16A5
   Evidence: PMID 12739169 Closed in the default model.

96. Transport of 2-Oxoadipate by Alpha-Ketoglutarate Antiport, EC 3.1.1.4
   2-oxoadipate [cytosol] + AKG [extracellular] -> AKG [cytosol] + 2-oxoadipate [extracellular] Closed in the default model.

97. MAR06028
   AKG [cytosol] + retinoate [extracellular] -> AKG [extracellular] + retinoate [cytosol]
   Genes: SLC16A8 or SLC16A6 or SLC16A7 or SLC16A3 or SLC16A1 or SLC16A4 or SLC16A5
   Evidence: PMID 12739169 Closed in the default model.

98. Transport of Homovanillate by Oat3
   AKG [extracellular] + homovanillate [cytosol] <-> AKG [cytosol] + homovanillate [extracellular]
   Genes: SLC22A8
   Evidence: PMID 11967025, 12679720, 21865262

99. MAR09623
   AKG [cytosol] + dehydroepiandrosterone sulfate [extracellular] -> AKG [extracellular] + dehydroepiandrosterone sulfate [cytosol]
   Genes: SLC22A7 or SLC22A11 Closed in the default model.

100. Transport of 3-Hydroxy-Glutarate, Extracellular, Antiport
   AKG [extracellular] + 3-Hydroxy-Glutarate [cytosol] <-> AKG [cytosol] + 3-Hydroxy-Glutarate [extracellular]
   Genes: SLC22A8

101. MAR09624
   AKG [cytosol] + estrone 3-sulfate [extracellular] -> AKG [extracellular] + estrone 3-sulfate [cytosol]
   Genes: SLC22A7 or SLC22A11

102. Transport of 2-Hydroxy-Glutarate, Extracellular, Antiport
   AKG [extracellular] + 2-Hydroxy-Glutarate [cytosol] -> AKG [cytosol] + 2-Hydroxy-Glutarate [extracellular]
   Genes: SLC22A8 Closed in the default model.

103. MAR04851
   AKG [cytosol] + succinate [mitochondria] -> AKG [mitochondria] + succinate [cytosol]
   Genes: SLC25A10
   Evidence: PMID 14598172, 17173541, 18406340, 10585886, 4424886, 4441366, 5099217, 8329439 Closed in the default model.

104. MAR06286
   AKG [mitochondria] + citrate [cytosol] + H+ [cytosol] -> AKG [cytosol] + citrate [mitochondria] + H+ [mitochondria]
   Genes: SLC25A1
   Evidence: PMID 14598172

105. MAR04852
   AKG [cytosol] + malate [mitochondria] -> AKG [mitochondria] + malate [cytosol]
   Genes: SLC25A11
   Evidence: PMID 14598172, 17173541, 18406340, 10585886, 4424886, 4441366, 5099217, 8329439 Closed in the default model.

106. MAR06289
   AKG [mitochondria] + H+ [cytosol] + isocitrate [cytosol] -> AKG [cytosol] + H+ [mitochondria] + isocitrate [mitochondria]
   Genes: SLC25A1
   Evidence: PMID 14598172

107. MAR06330
   AKG [cytosol] + Pi [mitochondria] -> AKG [mitochondria] + Pi [cytosol]
   Genes: SLC25A10
   Evidence: PMID 14598172, 10585886, 4424886, 4441366, 5099217, 8329439 Closed in the default model.

108. MAR06293
   AKG [mitochondria] + cis-aconitate [cytosol] + H+ [cytosol] -> AKG [cytosol] + cis-aconitate [mitochondria] + H+ [mitochondria]
   Genes: SLC25A1
   Evidence: PMID 14598172

109. MAR00713
   AKG [cytosol] + isocitrate [peroxisome] -> AKG [peroxisome] + isocitrate [cytosol]
   Genes: HIF1A
   Evidence: PMID 16919238, 14598172, 18406340, 8132483, 16919238, 17173541 Closed in the default model.

110. MAR04972
   citrate [cytosol] + isocitrate [mitochondria] <-> citrate [mitochondria] + isocitrate [cytosol]
   Genes: SLC25A1
   Evidence: PMID 14598172

111. MAR04964
   citrate [mitochondria] + H+ [mitochondria] + malate [cytosol] -> citrate [cytosol] + H+ [cytosol] + malate [mitochondria]
   Genes: SLC25A1
   Evidence: PMID 14598172, 18406340, 8132483, 16919238, 17173541

112. MAR04971
   citrate [mitochondria] + PEP [cytosol] <-> citrate [cytosol] + PEP [mitochondria]
   Genes: SLC25A1
   Evidence: PMID 14598172

113. MAR06276
   cis-aconitate [cytosol] + citrate [mitochondria] <-> cis-aconitate [mitochondria] + citrate [cytosol]
   Genes: SLC25A1
   Evidence: PMID 14598172

114. MAR06277
   cis-aconitate [cytosol] + isocitrate [mitochondria] <-> cis-aconitate [mitochondria] + isocitrate [cytosol]
   Genes: SLC25A1
   Evidence: PMID 14598172

115. MAR06298
   cis-aconitate [mitochondria] + PEP [cytosol] <-> cis-aconitate [cytosol] + PEP [mitochondria]
   Genes: SLC25A1
   Evidence: PMID 14598172

116. MAR06294
   cis-aconitate [cytosol] + H+ [cytosol] + succinate [mitochondria] -> cis-aconitate [mitochondria] + H+ [mitochondria] + succinate [cytosol]
   Genes: SLC25A1
   Evidence: PMID 14598172

117. Mitochondrial Carrier (Mc) Tcdb:2.A.29.7.2
   AKG [cytosol] + cis-aconitate [mitochondria] <-> AKG [mitochondria] + cis-aconitate [cytosol]
   Genes: SLC25A1
   Evidence: PMID 14598172, 16919238, 17173541, 18406340, 8132483

118. Mitochondrial Carrier (Mc) Tcdb:2.A.29.7.2
   AKG [cytosol] + isocitrate [mitochondria] <-> AKG [mitochondria] + isocitrate [cytosol]
   Genes: SLC25A1
   Evidence: PMID 14598172, 16919238, 17173541, 18406340, 8132483

119. Mitochondrial Carrier (Mc) Tcdb:2.A.29.7.2
   AKG [cytosol] + citrate [mitochondria] <-> AKG [mitochondria] + citrate [cytosol]
   Genes: SLC25A1
   Evidence: PMID 14598172, 16919238, 17173541, 18406340, 8132483

120. MAR06287
   citrate [cytosol] + H+ [cytosol] + succinate [mitochondria] -> citrate [mitochondria] + H+ [mitochondria] + succinate [cytosol]
   Genes: SLC25A1
   Evidence: PMID 14598172

121. MAR04957
   citrate [mitochondria] -> citrate [cytosol] Closed in the default model.

122. MAR06288
   citrate [cytosol] + H+ [cytosol] + oxalate [mitochondria] -> citrate [mitochondria] + H+ [mitochondria] + oxalate [cytosol]
   Genes: SLC25A1
   Evidence: PMID 14598172

123. Citrate Transport, Mitochondrial, EC 4.2.1.56
   citrate [cytosol] + malate [mitochondria] <-> citrate [mitochondria] + malate [cytosol]
   Genes: SLC25A1
   Evidence: PMID 14598172

124. Mitochondrial Carrier (Mc) Tcdb:2.A.29.7.2
   citrate [cytosol] + succinate [mitochondria] <-> citrate [mitochondria] + succinate [cytosol]
   Genes: SLC25A1
   Evidence: PMID 14598172, 16919238, 17173541, 18406340, 8132483

125. Mitochondrial Carrier (Mc) Tcdb:2.A.29.7.2
   citrate [mitochondria] + oxalate [cytosol] <-> citrate [cytosol] + oxalate [mitochondria]
   Genes: SLC25A1
   Evidence: PMID 14598172, 16919238, 17173541, 18406340, 8132483

126. MAR06292
   H+ [cytosol] + isocitrate [cytosol] + oxalate [mitochondria] -> H+ [mitochondria] + isocitrate [mitochondria] + oxalate [cytosol]
   Genes: SLC25A1
   Evidence: PMID 14598172

127. MAR06297
   isocitrate [mitochondria] + PEP [cytosol] <-> isocitrate [cytosol] + PEP [mitochondria]
   Genes: SLC25A1
   Evidence: PMID 14598172

128. MAR06290
   H+ [cytosol] + isocitrate [cytosol] + succinate [mitochondria] -> H+ [mitochondria] + isocitrate [mitochondria] + succinate [cytosol]
   Genes: SLC25A1
   Evidence: PMID 14598172

129. Mitochondrial Carrier (Mc) Tcdb:2.A.29.7.2
   isocitrate [mitochondria] + malate [cytosol] <-> isocitrate [cytosol] + malate [mitochondria]
   Genes: SLC25A1
   Evidence: PMID 14598172, 16919238, 17173541, 18406340, 8132483

130. MAR06291
   H+ [cytosol] + isocitrate [cytosol] + malate [mitochondria] -> H+ [mitochondria] + isocitrate [mitochondria] + malate [cytosol]
   Genes: SLC25A1
   Evidence: PMID 14598172

131. Mitochondrial Carrier (Mc) Tcdb:2.A.29.7.2
   isocitrate [mitochondria] + succinate [cytosol] <-> isocitrate [cytosol] + succinate [mitochondria]
   Genes: SLC25A1
   Evidence: PMID 14598172, 16919238, 17173541, 18406340, 8132483

132. MAR06986
   isocitrate [cytosol] <-> isocitrate [peroxisome]

133. Mitochondrial Carrier (Mc) Tcdb:2.A.29.7.2
   isocitrate [mitochondria] + oxalate [cytosol] <-> isocitrate [cytosol] + oxalate [mitochondria]
   Genes: SLC25A1
   Evidence: PMID 14598172, 16919238, 17173541, 18406340, 8132483

134. Transport of Isocitrate
   isocitrate [extracellular] <-> isocitrate [cytosol]

135. MAR06296
   cis-aconitate [cytosol] + H+ [cytosol] + oxalate [mitochondria] -> cis-aconitate [mitochondria] + H+ [mitochondria] + oxalate [cytosol]
   Genes: SLC25A1
   Evidence: PMID 14598172

136. Mitochondrial Carrier (Mc) Tcdb:2.A.29.7.2
   cis-aconitate [mitochondria] + succinate [cytosol] <-> cis-aconitate [cytosol] + succinate [mitochondria]
   Genes: SLC25A1
   Evidence: PMID 14598172, 16919238, 17173541, 18406340, 8132483

137. MAR06295
   cis-aconitate [cytosol] + H+ [cytosol] + malate [mitochondria] -> cis-aconitate [mitochondria] + H+ [mitochondria] + malate [cytosol]
   Genes: SLC25A1
   Evidence: PMID 14598172

138. Mitochondrial Carrier (Mc) Tcdb:2.A.29.7.2
   cis-aconitate [mitochondria] + malate [cytosol] <-> cis-aconitate [cytosol] + malate [mitochondria]
   Genes: SLC25A1
   Evidence: PMID 14598172, 16919238, 17173541, 18406340, 8132483

139. Mitochondrial Carrier (Mc) Tcdb:2.A.29.7.2
   cis-aconitate [mitochondria] + oxalate [cytosol] <-> cis-aconitate [cytosol] + oxalate [mitochondria]
   Genes: SLC25A1
   Evidence: PMID 14598172, 16919238, 17173541, 18406340, 8132483

140. Transport of Cis-Aconitate, Extracellular
   cis-aconitate [cytosol] + 3 Na+ [cytosol] -> 3 Na+ [extracellular] + cis-aconitate [extracellular] Closed in the default model.

141. MAR03949
   malate [mitochondria] + OAA [cytosol] -> malate [cytosol] + OAA [mitochondria]

142. MAR04865
   malate [cytosol] + Pi [mitochondria] -> malate [mitochondria] + Pi [cytosol]
   Genes: SLC25A10
   Evidence: PMID 14598172, 10585886, 4424886, 4441366, 5099217, 8329439 Closed in the default model.

143. MAR04855
   fumarate [cytosol] + malate [mitochondria] -> fumarate [mitochondria] + malate [cytosol]
   Genes: SLC25A11
   Evidence: PMID 14598172, 17173541, 18406340, 10585886, 4424886, 4441366, 5099217, 8329439 Closed in the default model.

144. MAR08742
   fumarate [cytosol] + sulfate [mitochondria] <-> fumarate [mitochondria] + sulfate [cytosol]
   Genes: SLC25A10

145. MAR01913
   2 ATP [cytosol] + 2 H2O [cytosol] + sulfate [cytosol] -> 2 ADP [cytosol] + 2 H+ [cytosol] + 2 Pi [cytosol] + sulfate [extracellular]
   Evidence: PMID 15297262 Closed in the default model.

146. MAR01914
   HCO3- [cytosol] + sulfate [extracellular] -> HCO3- [extracellular] + sulfate [cytosol]
   Genes: SLC26A3 or SLC26A8 or SLC26A1 or SLC26A7 or SLC26A2 or SLC26A9 or SLC26A11
   Evidence: PMID 12759755 Closed in the default model.

147. MAR06068
   glutathionyl-leukotriene C4 [cytosol] + HCO3- [cytosol] + lithocholate [extracellular] <-> glutathionyl-leukotriene C4 [extracellular] + HCO3- [extracellular] + lithocholate [cytosol]
   Genes: SLCO1A2 and SLCO1B3
   Evidence: PMID 11076394, 11076396, 14579113

148. MAR06080
   glutathionyl-leukotriene C4 [cytosol] + HCO3- [cytosol] + tauroursodeoxycholate [extracellular] <-> glutathionyl-leukotriene C4 [extracellular] + HCO3- [extracellular] + tauroursodeoxycholate [cytosol]
   Genes: SLCO1A2 and SLCO1B3
   Evidence: PMID 11076394, 11076396, 14579113

149. MAR06142
   20-hydroxy-arachidonate [cytosol] + glutathionyl-leukotriene C4 [extracellular] + HCO3- [extracellular] -> 20-hydroxy-arachidonate [extracellular] + glutathionyl-leukotriene C4 [cytosol] + HCO3- [cytosol]
   Genes: SLCO1B1
   Evidence: PMID 14579113, 11076396 Closed in the default model.

150. MAR01898
   glutathionyl-leukotriene C4 [cytosol] + HCO3- [cytosol] + noradrenaline [extracellular] -> glutathionyl-leukotriene C4 [extracellular] + HCO3- [extracellular] + noradrenaline [cytosol]
   Genes: SLC7A9 or SLCO1A2 or SLCO1B3
   Evidence: PMID 14579113 Closed in the default model.

151. MAR06069
   HCO3- [cytosol] + lithocholate [extracellular] + S-glutathionyl-2-4-dinitrobenzene [cytosol] <-> HCO3- [extracellular] + lithocholate [cytosol] + S-glutathionyl-2-4-dinitrobenzene [extracellular]
   Genes: SLCO1A2 and SLCO1B3
   Evidence: PMID 11076394, 11076396, 14579113

152. MAR06073
   HCO3- [cytosol] + S-glutathionyl-ethacrynic acid [cytosol] + taurolithocholate [extracellular] <-> HCO3- [extracellular] + S-glutathionyl-ethacrynic acid [extracellular] + taurolithocholate [cytosol]
   Genes: SLCO1A2 and SLCO1B3
   Evidence: PMID 11076394, 11076396, 14579113

153. MAR06084
   glycoursodeoxycholate [extracellular] + HCO3- [cytosol] + S-glutathionyl-2-4-dinitrobenzene [cytosol] <-> glycoursodeoxycholate [cytosol] + HCO3- [extracellular] + S-glutathionyl-2-4-dinitrobenzene [extracellular]
   Genes: SLCO1A2 and SLCO1B3
   Evidence: PMID 11076394, 11076396, 14579113

154. MAR06087
   HCO3- [cytosol] + S-glutathionyl-2-4-dinitrobenzene [cytosol] + sulfoglycolithocholate [extracellular] <-> HCO3- [extracellular] + S-glutathionyl-2-4-dinitrobenzene [extracellular] + sulfoglycolithocholate [cytosol]
   Genes: SLCO1A2 and SLCO1B3
   Evidence: PMID 11076394, 11076396, 14579113

155. MAR06121
   HCO3- [cytosol] + prostaglandin E2 [extracellular] + S-glutathionyl-2-4-dinitrobenzene [cytosol] <-> HCO3- [extracellular] + prostaglandin E2 [cytosol] + S-glutathionyl-2-4-dinitrobenzene [extracellular]
   Genes: SLCO1A2 and SLCO1B3
   Evidence: PMID 14579113, 11076396

156. MAR06135
   dehydroepiandrosterone sulfate [extracellular] + HCO3- [cytosol] + S-glutathionyl-ethacrynic acid [cytosol] <-> dehydroepiandrosterone sulfate [cytosol] + HCO3- [extracellular] + S-glutathionyl-ethacrynic acid [extracellular]
   Genes: SLCO1B1
   Evidence: PMID 14579113, 11076396

157. MAR07951
   dehydroepiandrosterone sulfate [cytosol] -> dehydroepiandrosterone sulfate [endoplasmic reticulum] Closed in the default model.

158. Dhea Transport by ABCa11
   ATP [cytosol] + dehydroepiandrosterone sulfate [cytosol] + H2O [cytosol] -> ADP [cytosol] + dehydroepiandrosterone sulfate [extracellular] + H+ [cytosol] + Pi [cytosol]
   Genes: ABCC11 Closed in the default model.

159. MAR06133
   dehydroepiandrosterone sulfate [extracellular] + glutathionyl-leukotriene C4 [cytosol] + HCO3- [cytosol] -> dehydroepiandrosterone sulfate [cytosol] + glutathionyl-leukotriene C4 [extracellular] + HCO3- [extracellular]
   Genes: SLCO1B1
   Evidence: PMID 14579113, 11076396 Closed in the default model.

160. MAR06143
   20-hydroxy-arachidonate [cytosol] + HCO3- [extracellular] + S-glutathionyl-2-4-dinitrobenzene [extracellular] -> 20-hydroxy-arachidonate [extracellular] + HCO3- [cytosol] + S-glutathionyl-2-4-dinitrobenzene [cytosol]
   Genes: SLCO1B1
   Evidence: PMID 14579113, 11076396 Closed in the default model.

161. MAR01878
   HCO3- [cytosol] + taurocholate [extracellular] -> HCO3- [extracellular] + taurocholate [cytosol]
   Genes: SLCO1A2 or SLCO4A1 or SLCO1B3 or SLCO1B1 Closed in the default model.

162. MAR06144
   20-hydroxy-arachidonate [cytosol] + HCO3- [extracellular] + S-glutathionyl-ethacrynic acid [extracellular] -> 20-hydroxy-arachidonate [extracellular] + HCO3- [cytosol] + S-glutathionyl-ethacrynic acid [cytosol]
   Genes: SLCO1B1
   Evidence: PMID 14579113, 11076396 Closed in the default model.

163. MAR01899
   HCO3- [cytosol] + noradrenaline [extracellular] + S-glutathionyl-2-4-dinitrobenzene [cytosol] -> HCO3- [extracellular] + noradrenaline [cytosol] + S-glutathionyl-2-4-dinitrobenzene [extracellular]
   Genes: SLC7A9 or SLCO1A2 or SLCO1B3
   Evidence: PMID 14579113 Closed in the default model.

164. MAR06185
   HCO3- [cytosol] + prostaglandin D2 [extracellular] + S-glutathionyl-2-4-dinitrobenzene [cytosol] <-> HCO3- [extracellular] + prostaglandin D2 [cytosol] + S-glutathionyl-2-4-dinitrobenzene [extracellular]
   Genes: SLCO1B1
   Evidence: PMID 14579113, 11076396

165. Bicarbonate Transport (HCl/ (Hcl/NaHCO3 Exchange)
   chloride [cytosol] + H+ [cytosol] + HCO3- [extracellular] + Na+ [extracellular] <-> chloride [extracellular] + H+ [extracellular] + HCO3- [cytosol] + Na+ [cytosol]
   Genes: SLC4A8 or SLC4A10
   Evidence: PMID 14722772

166. MAR04956
   2 chloride [extracellular] + K+ [extracellular] + Na+ [extracellular] -> 2 chloride [cytosol] + K+ [cytosol] + Na+ [cytosol]
   Genes: SLC12A2 or SLC12A1
   Evidence: PMID 12739168, 8640224 Closed in the default model.